Pathway: Fatty acid biosynthesis - Staphylococcus aureus subsp. aureus ST228/16125 (MRSA)
KEGG pathway sauw00061
Organism: Staphylococcus aureus subsp. aureus ST228/16125 (MRSA) (Prokaryotes > Bacteria > Bacilli > Staphylococcus)
Derived from the reference map by orthology, which does not show that the pathway is active here.
Class: Metabolism > Lipid metabolism

## Fatty acid biosynthesis, initiation (module M00082, complete in this genome)
1) Acetyl-CoA <=> Malonyl-CoA. ATP + Acetyl-CoA + HCO3- <=> ADP + Orthophosphate + Malonyl-CoA (R00742, EC 6.4.1.2). Catalysed by acetyl-CoA carboxylase, biotin carboxylase subunit: accC (SAI5S5_1011050), SAI5S5_1011640; acetyl-CoA carboxylase carboxyl transferase subunit alpha: accA (SAI5S5_1012360); acetyl-CoA carboxylase carboxyl transferase subunit beta: accD (SAI5S5_1012370); acetyl-CoA carboxylase biotin carboxyl carrier protein: accB (SAI5S5_1011060).
2) Malonyl-CoA => Malonyl-[acyl-carrier protein]. Malonyl-CoA + Acyl-carrier protein <=> CoA + Malonyl-[acyl-carrier protein] (R01626, EC 2.3.1.39). Catalysed by [acyl-carrier-protein] S-malonyltransferase: fabD (SAI5S5_1008740).
3) From the substrate of step 1: Acetyl-CoA => Acetyl-[acyl-carrier protein]. Reaction R01624. No gene is listed for this step.
4) Acetyl-[acyl-carrier protein] + Malonyl-[acyl-carrier protein] => Acetoacetyl-[acp]. Acetyl-[acyl-carrier protein] + Malonyl-[acyl-carrier protein] <=> Acetoacetyl-[acp] + CO2 + Acyl-carrier protein (R04355, EC 2.3.1.179). Catalysed by 3-oxoacyl-[acyl-carrier-protein] synthase II: fabF (SAI5S5_1006870).
  Alternative to steps 3-4: Acetyl-CoA + Malonyl-[acyl-carrier protein] => Acetoacetyl-[acp]. Acetyl-CoA + Malonyl-[acyl-carrier protein] <=> Acetoacetyl-[acp] + CoA + CO2 (R10707, EC 2.3.1.180). Catalysed by 3-oxoacyl-[acyl-carrier-protein] synthase III: fabH (SAI5S5_1006860).

## Further reactions
  Acetoacetyl-[acp] <=> (3R)-3-Hydroxybutanoyl-[acyl-carrier protein]. (3R)-3-Hydroxybutanoyl-[acyl-carrier protein] + NADP+ <=> Acetoacetyl-[acp] + NADPH + H+ (R04533, EC 1.1.1.100). Catalysed by 3-oxoacyl-[acyl-carrier protein] reductase: fabG (SAI5S5_1008750), SAI5S5_1009170.
  But-2-enoyl-[acyl-carrier protein] <=> Butyryl-[acp]. Butyryl-[acp] + NAD+ <=> But-2-enoyl-[acyl-carrier protein] + NADH + H+ (R04429, EC 1.3.1.9). Catalysed by enoyl-[acyl-carrier protein] reductase I: fabI (SAI5S5_1007100).
  But-2-enoyl-[acyl-carrier protein] <=> Butyryl-[acp]. Butyryl-[acp] + NADP+ <=> But-2-enoyl-[acyl-carrier protein] + NADPH + H+ (R04430, EC 1.3.1.10). Catalysed by enoyl-[acyl-carrier protein] reductase I: fabI.
  Butyryl-[acp] + Malonyl-[acyl-carrier protein] => 3-Oxohexanoyl-[acp]. Butyryl-[acp] + Malonyl-[acyl-carrier protein] <=> 3-Oxohexanoyl-[acp] + CO2 + Acyl-carrier protein (R04952, EC 2.3.1.179). Catalysed by 3-oxoacyl-[acyl-carrier-protein] synthase II: fabF.
  3-Oxohexanoyl-[acp] <=> (3R)-3-Hydroxyhexanoyl-[acyl-carrier protein]. (3R)-3-Hydroxyhexanoyl-[acyl-carrier protein] + NADP+ <=> 3-Oxohexanoyl-[acp] + NADPH + H+ (R04953, EC 1.1.1.100). Catalysed by 3-oxoacyl-[acyl-carrier protein] reductase: fabG, SAI5S5_1009170.
  trans-Hex-2-enoyl-[acp] <=> Hexanoyl-[acp]. Hexanoyl-[acp] + NAD+ <=> trans-Hex-2-enoyl-[acp] + NADH + H+ (R04955, EC 1.3.1.9). Catalysed by enoyl-[acyl-carrier protein] reductase I: fabI.
  trans-Hex-2-enoyl-[acp] <=> Hexanoyl-[acp]. Hexanoyl-[acp] + NADP+ <=> trans-Hex-2-enoyl-[acp] + NADPH + H+ (R04956, EC 1.3.1.10). Catalysed by enoyl-[acyl-carrier protein] reductase I: fabI.
  Hexanoyl-[acp] + Malonyl-[acyl-carrier protein] => 3-Oxooctanoyl-[acp]. Hexanoyl-[acp] + Malonyl-[acyl-carrier protein] <=> 3-Oxooctanoyl-[acp] + CO2 + Acyl-carrier protein (R04957, EC 2.3.1.179). Catalysed by 3-oxoacyl-[acyl-carrier-protein] synthase II: fabF.
  3-Oxooctanoyl-[acp] <=> (3R)-3-Hydroxyoctanoyl-[acyl-carrier protein]. (3R)-3-Hydroxyoctanoyl-[acyl-carrier protein] + NADP+ <=> 3-Oxooctanoyl-[acp] + NADPH + H+ (R04536, EC 1.1.1.100). Catalysed by 3-oxoacyl-[acyl-carrier protein] reductase: fabG, SAI5S5_1009170.
  trans-Oct-2-enoyl-[acp] <=> Octanoyl-[acp]. Octanoyl-[acp] + NAD+ <=> trans-Oct-2-enoyl-[acp] + NADH + H+ (R04958, EC 1.3.1.9). Catalysed by enoyl-[acyl-carrier protein] reductase I: fabI.
  trans-Oct-2-enoyl-[acp] <=> Octanoyl-[acp]. Octanoyl-[acp] + NADP+ <=> trans-Oct-2-enoyl-[acp] + NADPH + H+ (R04959, EC 1.3.1.10). Catalysed by enoyl-[acyl-carrier protein] reductase I: fabI.
  Octanoyl-[acp] + Malonyl-[acyl-carrier protein] => 3-Oxodecanoyl-[acp]. Octanoyl-[acp] + Malonyl-[acyl-carrier protein] <=> 3-Oxodecanoyl-[acp] + CO2 + Acyl-carrier protein (R04960, EC 2.3.1.179). Catalysed by 3-oxoacyl-[acyl-carrier-protein] synthase II: fabF.
  3-Oxodecanoyl-[acp] <=> (3R)-3-Hydroxydecanoyl-[acyl-carrier protein]. (3R)-3-Hydroxydecanoyl-[acyl-carrier protein] + NADP+ <=> 3-Oxodecanoyl-[acp] + NADPH (R04534, EC 1.1.1.100). Catalysed by 3-oxoacyl-[acyl-carrier protein] reductase: fabG, SAI5S5_1009170.
  trans-Dec-2-enoyl-[acp] <=> Decanoyl-[acp]. Decanoyl-[acp] + NAD+ <=> trans-Dec-2-enoyl-[acp] + NADH + H+ (R04961, EC 1.3.1.9). Catalysed by enoyl-[acyl-carrier protein] reductase I: fabI.
  trans-Dec-2-enoyl-[acp] <=> Decanoyl-[acp]. Decanoyl-[acp] + NADP+ <=> trans-Dec-2-enoyl-[acp] + NADPH + H+ (R04962, EC 1.3.1.10). Catalysed by enoyl-[acyl-carrier protein] reductase I: fabI.
  Decanoyl-[acp] + Malonyl-[acyl-carrier protein] => 3-Oxododecanoyl-[acp]. Decanoyl-[acp] + Malonyl-[acyl-carrier protein] <=> 3-Oxododecanoyl-[acp] + CO2 + Acyl-carrier protein (R04963, EC 2.3.1.179). Catalysed by 3-oxoacyl-[acyl-carrier-protein] synthase II: fabF.
  3-Oxododecanoyl-[acp] <=> (3R)-3-Hydroxydodecanoyl-[acyl-carrier protein]. (3R)-3-Hydroxydodecanoyl-[acyl-carrier protein] + NADP+ <=> 3-Oxododecanoyl-[acp] + NADPH + H+ (R04964, EC 1.1.1.100). Catalysed by 3-oxoacyl-[acyl-carrier protein] reductase: fabG, SAI5S5_1009170.
  trans-Dodec-2-enoyl-[acp] <=> Dodecanoyl-[acyl-carrier protein]. Dodecanoyl-[acyl-carrier protein] + NAD+ <=> trans-Dodec-2-enoyl-[acp] + NADH + H+ (R04724, EC 1.3.1.9). Catalysed by enoyl-[acyl-carrier protein] reductase I: fabI.
  trans-Dodec-2-enoyl-[acp] <=> Dodecanoyl-[acyl-carrier protein]. Dodecanoyl-[acyl-carrier protein] + NADP+ <=> trans-Dodec-2-enoyl-[acp] + NADPH + H+ (R04725, EC 1.3.1.10). Catalysed by enoyl-[acyl-carrier protein] reductase I: fabI.
  Dodecanoyl-[acyl-carrier protein] + Malonyl-[acyl-carrier protein] => 3-Oxotetradecanoyl-[acp]. Dodecanoyl-[acyl-carrier protein] + Malonyl-[acyl-carrier protein] <=> 3-Oxotetradecanoyl-[acp] + CO2 + Acyl-carrier protein (R04726, EC 2.3.1.179). Catalysed by 3-oxoacyl-[acyl-carrier-protein] synthase II: fabF.
  3-Oxotetradecanoyl-[acp] <=> (3R)-3-Hydroxytetradecanoyl-[acyl-carrier protein]. (3R)-3-Hydroxytetradecanoyl-[acyl-carrier protein] + NADP+ <=> 3-Oxotetradecanoyl-[acp] + NADPH + H+ (R04566, EC 1.1.1.100). Catalysed by 3-oxoacyl-[acyl-carrier protein] reductase: fabG, SAI5S5_1009170.
  trans-Tetradec-2-enoyl-[acp] <=> Tetradecanoyl-[acp]. Tetradecanoyl-[acp] + NAD+ <=> trans-Tetradec-2-enoyl-[acp] + NADH + H+ (R04966, EC 1.3.1.9). Catalysed by enoyl-[acyl-carrier protein] reductase I: fabI.
  trans-Tetradec-2-enoyl-[acp] <=> Tetradecanoyl-[acp]. Tetradecanoyl-[acp] + NADP+ <=> trans-Tetradec-2-enoyl-[acp] + NADPH + H+ (R04967, EC 1.3.1.10). Catalysed by enoyl-[acyl-carrier protein] reductase I: fabI.
  Tetradecanoyl-[acp] + Malonyl-[acyl-carrier protein] => 3-Oxohexadecanoyl-[acp]. Tetradecanoyl-[acp] + Malonyl-[acyl-carrier protein] <=> 3-Oxohexadecanoyl-[acp] + CO2 + Acyl-carrier protein (R04968, EC 2.3.1.179). Catalysed by 3-oxoacyl-[acyl-carrier-protein] synthase II: fabF.
  3-Oxohexadecanoyl-[acp] <=> (3R)-3-Hydroxypalmitoyl-[acyl-carrier protein]. (3R)-3-Hydroxypalmitoyl-[acyl-carrier protein] + NADP+ <=> 3-Oxohexadecanoyl-[acp] + NADPH + H+ (R04543, EC 1.1.1.100). Catalysed by 3-oxoacyl-[acyl-carrier protein] reductase: fabG, SAI5S5_1009170.
  trans-Hexadec-2-enoyl-[acp] <=> Hexadecanoyl-[acp]. Hexadecanoyl-[acp] + NAD+ <=> trans-Hexadec-2-enoyl-[acp] + NADH + H+ (R04969, EC 1.3.1.9). Catalysed by enoyl-[acyl-carrier protein] reductase I: fabI.
  trans-Hexadec-2-enoyl-[acp] <=> Hexadecanoyl-[acp]. Hexadecanoyl-[acp] + NADP+ <=> trans-Hexadec-2-enoyl-[acp] + NADPH + H+ (R04970, EC 1.3.1.10). Catalysed by enoyl-[acyl-carrier protein] reductase I: fabI.
  Hexadecanoic acid => Palmitoyl-CoA. ATP + Hexadecanoic acid + CoA <=> AMP + Palmitoyl-CoA + Diphosphate (R01280, EC 6.2.1.3). Catalysed by long-chain-fatty-acid---CoA ligase: SAI5S5_1001780.
  Acyl-[acyl-carrier protein] + Malonyl-[acyl-carrier protein] => 3-Oxoacyl-[acyl-carrier protein]. Acyl-[acyl-carrier protein] + Malonyl-[acyl-carrier protein] <=> 3-Oxoacyl-[acyl-carrier protein] + CO2 + Acyl-carrier protein (R02768, EC 2.3.1.179). Catalysed by 3-oxoacyl-[acyl-carrier-protein] synthase II: fabF.
  3-Oxoacyl-[acyl-carrier protein] <=> (3R)-3-Hydroxyacyl-[acyl-carrier protein]. (3R)-3-Hydroxyacyl-[acyl-carrier protein] + NADP+ <=> 3-Oxoacyl-[acyl-carrier protein] + NADPH + H+ (R02767, EC 1.1.1.100). Catalysed by 3-oxoacyl-[acyl-carrier protein] reductase: fabG, SAI5S5_1009170.
  trans-2,3-Dehydroacyl-[acyl-carrier protein] <=> Acyl-[acyl-carrier protein]. Acyl-[acyl-carrier protein] + NAD+ <=> trans-2,3-Dehydroacyl-[acyl-carrier protein] + NADH + H+ (R01403, EC 1.3.1.9). Catalysed by enoyl-[acyl-carrier protein] reductase I: fabI.
  trans-2,3-Dehydroacyl-[acyl-carrier protein] <=> Acyl-[acyl-carrier protein]. Acyl-[acyl-carrier protein] + NADP+ <=> trans-2,3-Dehydroacyl-[acyl-carrier protein] + NADPH + H+ (R01404, EC 1.3.1.10). Catalysed by enoyl-[acyl-carrier protein] reductase I: fabI.
  Hexadecanoyl-[acp] + Malonyl-[acyl-carrier protein] => 3-Oxostearoyl-[acp]. Hexadecanoyl-[acp] + Malonyl-[acyl-carrier protein] <=> 3-Oxostearoyl-[acp] + Acyl-carrier protein + CO2 (R07762, EC 2.3.1.179). Catalysed by 3-oxoacyl-[acyl-carrier-protein] synthase II: fabF.
  3-Oxostearoyl-[acp] <=> (3R)-3-Hydroxyoctadecanoyl-[acyl-carrier protein]. 3-Oxostearoyl-[acp] + NADPH + H+ <=> (3R)-3-Hydroxyoctadecanoyl-[acyl-carrier protein] + NADP+ (R07763, EC 1.1.1.100). Catalysed by 3-oxoacyl-[acyl-carrier protein] reductase: fabG, SAI5S5_1009170.
  (2E)-Octadecenoyl-[acp] <=> Octadecanoyl-[acyl-carrier protein]. (2E)-Octadecenoyl-[acp] + NADH + H+ <=> Octadecanoyl-[acyl-carrier protein] + NAD+ (R07765, EC 1.3.1.9). Catalysed by enoyl-[acyl-carrier protein] reductase I: fabI.
  Long-chain fatty acid => Long-chain acyl-CoA. ATP + Long-chain fatty acid + CoA <=> AMP + Diphosphate + Long-chain acyl-CoA (R00390, EC 6.2.1.3). Catalysed by long-chain-fatty-acid---CoA ligase: SAI5S5_1001780.

## Modules complete in this genome
  beta-Oxidation, acyl-CoA synthesis (M00086)
  Fatty acid biosynthesis, initiation (M00082)
